One subsystem of AGORA2 Staphylococcus aureus subsp aureus 120, a genome-scale metabolic model of Staphylococcus aureus subsp aureus 120, version 2.01: 10 reactions and 10 genes.

1. glutamate-1-semialdehyde aminotransferase, EC 5.4.3.8
   L-Glutamate 1-semialdehyde <=> 5-Amino-4-oxopentanoate  (cytosol)
   Genes: B703_RS0110305 or B703_RS0102010

2. Porphobilinogen Synthase, EC 4.2.1.24
   2 5-Amino-4-oxopentanoate => 2 Water + proton + Porphobilinogen  (cytosol)
   Genes: B703_RS0102005

3. Hydroxymethylbilane Synthase, EC 2.5.1.61, 4.3.1.8
   Water + 4 Porphobilinogen => Hydroxymethylbilane + 4 Ammonium  (cytosol)
   Genes: B703_RS0101995

4. Uroporphyrinogen-Iii Synthase, EC 4.2.1.75
   Hydroxymethylbilane => Water + Uroporphyrinogen III  (cytosol)
   Genes: B703_RS0102000

5. Uroporphyrinogen Decarboxylase (Uroporphyrinogen Iii), EC 4.1.1.37
   4 proton + Uroporphyrinogen III => 4 Carbon dioxide + Coproporphyrinogen III  (cytosol)
   Genes: B703_RS0114280

6. Coproporphyrinogen Oxidase (O2 Required), EC 1.3.3.3
   Coproporphyrinogen III + 2 proton + O2 => 2 Carbon dioxide + 2 Water + Protoporphyrinogen IX  (cytosol)
   Genes: B703_RS0102410

7. protoporphyrin hydrolase, EC 1.3.3.4
   3 O2 + 2 Protoporphyrinogen IX => 6 Water + 2 Protoporphyrin  (cytosol)
   Genes: B703_RS0114290

8. Ferrochelatase, Cytosol
   Fe2+ + Protoporphyrin => 2 proton + Protoheme  (cytosol)
   Genes: B703_RS0114285

9. Heme O synthase, EC 2.5.1.-
   Farnesyl diphosphate + Water + Protoheme => Heme O + Diphosphate  (cytosol)
   Genes: B703_RS0104790

10. uroporphyrinogen decarboxylase (uroporphyrinogen I), EC 4.1.1.37
   UroporphyrinogenI + 4 proton => 4 Carbon dioxide + Coproporphyrinogen I  (cytosol)
   Genes: B703_RS0114280

Genes: B703_RS0102410, B703_RS0114285, B703_RS0110305, B703_RS0102010, B703_RS0104790, B703_RS0101995, B703_RS0102005, B703_RS0114290, B703_RS0102000, B703_RS0114280

Subsystem: Heme synthesis